Reactions with no subsystem in [Enterobacter] lignolyticus SCF1 (part 1 of 2)
Subsystem of KBase model GCF_000164865.1, a genome-scale metabolic model of [Enterobacter] lignolyticus SCF1. It holds 229 reactions and 196 genes.

reaction | equation | compartment | EC | gene rule | PMID
FACOAL160(ISO) | ATP + CoA + fa6 → PPi + AMP + fa6coa | cytosol | 6.2.1.3 | ENTCL_RS09915 | -
isohexadecanoyl-1-acylglycerol-3-phosphate O-acyltransferase | fa6coa + 1-isohexadecanoyl-sn-glycerol 3-phosphate → CoA + H+ + 1,2-diisohexadecanoyl-sn-glycerol 3-phosphate | cytosol | 2.3.1.51 | ENTCL_RS03680 | -
isohexadecanoyl-phosphatidate cytidylyltransferase | CTP + 1,2-diisohexadecanoyl-sn-glycerol 3-phosphate ⇌ PPi + H+ + CDP-1,2-diisohexadecanoylglycerol | cytosol | 2.7.7.41 | ENTCL_RS17790 | -
isohexadecanoyl-CDPdiacylglycerol-serine O-phosphatidyltransferase | L-Serine + CDP-1,2-diisohexadecanoylglycerol → CMP + 2 H+ + Diisohexadecanoylphosphatidylserine | cytosol | 2.7.8.8 | ENTCL_RS05775 | -
isohexadecanoyl-phosphatidylserine decarboxylase | 2 H+ + Diisohexadecanoylphosphatidylserine ⇌ CO2 + Diisohexadecanoylphosphatidylethanolamine | cytosol | 4.1.1.65 | ENTCL_RS19945 | -
isohexadecanoyl-CDPdiacylglycerol:sn-glycerol-3-phosphate 3-phosphatidyltransferase | Glycerol-3-phosphate + CDP-1,2-diisohexadecanoylglycerol ⇌ CMP + Diisohexadecanoylphosphatidylglycerophosphate | cytosol | 2.7.8.5 | ENTCL_RS09125 | -
isohexadecanoyl-Phosphatidylglycerophosphate phosphohydrolase | H2O + Diisohexadecanoylphosphatidylglycerophosphate → Phosphate + H+ + Diisohexadecanoylphosphatidylglycerol | cytosol | 3.1.3.27 | ENTCL_RS16920 or ENTCL_RS12485 | -
isohexadecanoyl-cardiolipin synthase | 2 Diisohexadecanoylphosphatidylglycerol ⇌ Glycerol + Isohexadecanoylcardiolipin (B. subtilis) | cytosol | - | ENTCL_RS10390 | -
stearoyl-cardiolipin synthase | 2 Phosphatidylglycerol dioctadecanoyl ⇌ Glycerol + Stearoylcardiolipin (B. subtilis) | cytosol | - | ENTCL_RS10390 | -
isoheptadecanoyl-cardiolipin synthase | 2 Diisoheptadecanoylphosphatidylglycerol ⇌ Glycerol + Isoheptadecanoylcardiolipin (B. subtilis) | cytosol | - | ENTCL_RS10390 | -
anteisoheptadecanoyl-cardiolipin synthase | 2 Dianteisoheptadecanoylphosphatidylglycerol ⇌ Glycerol + Anteisoheptadecanoylcardiolipin (B. subtilis) | cytosol | - | ENTCL_RS10390 | -
myristoyl-cardiolipin synthase | 2 Phosphatidylglycerol ditetradecanoyl ⇌ Glycerol + Myristoylcardiolipin (B. subtilis) | cytosol | - | ENTCL_RS10390 | -
isopentadecanoyl-cardiolipin synthase | 2 Diisopentadecanoylphosphatidylglycerol ⇌ Glycerol + Isopentadecanoylcardiolipin (B. subtilis) | cytosol | - | ENTCL_RS10390 | -
palmitoyl-cardiolipin synthase | 2 Phosphatidylglycerol dihexadecanoyl ⇌ Glycerol + Palmitoylcardiolipin (B. subtilis) | cytosol | - | ENTCL_RS10390 | -
isotetradecanoyl-cardiolipin synthase | 2 Diisotetradecanoylphosphatidylglycerol ⇌ Glycerol + Isotetradecanoylcardiolipin (B. subtilis) | cytosol | - | ENTCL_RS10390 | -
anteisopentadecanoyl-cardiolipin synthase | 2 Dianteisopentadecanoylphosphatidylglycerol ⇌ Glycerol + Anteisopentadecanoylcardiolipin (B. subtilis) | cytosol | - | ENTCL_RS10390 | -
GramNegativeBiomass auto biomass | 35.5403 H2O + 40.1102 ATP + 0.00309647 NAD + 0.00309647 NADP + 0.00309647 CoA + 0.00309647 FAD + 0.00309647 Pyridoxal phosphate + 0.00309647 S-Adenosyl-L-methionine + 0.219088 L-Glutamate + 0.00309647 Heme + 0.00309647 Mn2+ + 0.50987 Glycine + 0.00309647 Zn2+ + 0.427934 L-Alanine + 0.135407 GTP + 0.285438 L-Lysine + 0.200831 L-Aspartate + 0.00309647 GSH + 0.00309647 Sulfate + 0.246697 L-Arginine + 0.0841036 CTP + 0.219088 L-Glutamine + 0.179456 L-Serine + 0.00309647 TPP + 0.00309647 Cu2+ + 0.127801 L-Methionine + 0.0908319 UTP + 0.00309647 Ca2+ + 0.0472019 L-Tryptophan + 0.154519 L-Phenylalanine + 0.120677 L-Tyrosine + 0.0761465 L-Cysteine + 0.00309647 Tetrahydrofolate + 0.00309647 Cl- + 0.375389 L-Leucine + 0.0137768 dATP + 0.00309647 Putrescine + 0.0792636 L-Histidine + 0.184355 L-Proline + 0.200831 L-Asparagine + 0.00309647 Co2+ + 0.352233 L-Valine + 0.211073 L-Threonine + 0.00309647 Calomide + 0.00309647 10-Formyltetrahydrofolate + 0.00309647 K+ + 0.00309647 Riboflavin + 0.0182622 dGTP + 0.00309647 Mg + 0.00309647 Spermidine + 0.241799 L-Isoleucine + 0.00309647 5-Methyltetrahydrofolate + 0.0182622 dCTP + 0.0137768 TTP + 0.00309647 Siroheme + 0.0250106 Bactoprenyl diphosphate + 0.00309647 Fe2+ + 0.00309647 fe3 + 0.00309647 ACP + 0.00309647 2-Demethylmenaquinone 8 + 0.0250106 core oligosaccharide lipid A + 0.00309647 Menaquinone 8 + 0.010648 phosphatidylethanolamine dioctadecanoyl + 0.010648 Phosphatidylglycerol dioctadecanoyl + 0.00309647 Ubiquinone-8 + 0.0250106 Peptidoglycan polymer (n subunits) + 0.010648 Diisoheptadecanoylphosphatidylethanolamine + 0.010648 Dianteisoheptadecanoylphosphatidylethanolamine + 0.010648 Diisoheptadecanoylphosphatidylglycerol + 0.010648 Dianteisoheptadecanoylphosphatidylglycerol + 0.010648 Stearoylcardiolipin (B. subtilis) + 0.010648 Isoheptadecanoylcardiolipin (B. subtilis) + 0.010648 Anteisoheptadecanoylcardiolipin (B. subtilis) + Protein biosynthesis + DNA replication + RNA transcription → 40 ADP + 39.9969 Phosphate + 0.484596 PPi + 40 H+ + 0.00309647 Dimethylbenzimidazole + 0.00309647 Cobinamide + Biomass + 0.00309647 apo-ACP + 0.0250106 Peptidoglycan polymer (n-1 subunits) | cytosol | - | - | -
Teichoic acid (glucose substituted) export | Prenol-45n teichoic acid-glucose substituted + Peptidoglycan polymer (n-1 subunits) ⇌ H+ + Undecaprenylphosphate + glycerol teichoic acid (n=45), linked, glucose substituted | cytosol | 3.6.3.40 | ENTCL_RS08240 | -
Teichoic acid (unsubstituted) export | Prenol-45n teichoic acid + Peptidoglycan polymer (n-1 subunits) ⇌ H+ + Undecaprenylphosphate + glycerol teichoic acid (n=45), linked, unsubstituted | cytosol | 3.6.3.40 | ENTCL_RS08240 | -
Teichoic acid (D-alanine substituted) export | Prenol-45n teichoic acid-alanine substituted + Peptidoglycan polymer (n-1 subunits) ⇌ H+ + Undecaprenylphosphate + glycerol teichoic acid (n=45), linked, D-ala substituted | cytosol | 3.6.3.40 | ENTCL_RS08240 | -
Peptidoglycan subunit synthesis | Undecaprenyl-diphospho-N-acetylmuramoyl--N-acetylglucosamine-L-ala-D-glu-meso-2-6-diaminopimeloyl-D-ala-D-ala + Peptidoglycan polymer (n-1 subunits) ⇌ Bactoprenyl diphosphate + Peptidoglycan polymer (n subunits) | cytosol | - | ENTCL_RS17905 and ENTCL_RS01695 | -
isohexadecanoyl-Diacylglycerol kinase | ATP + 1,2-Diisohexadecanoyl-sn-glycerol ⇌ ADP + 1,2-diisohexadecanoyl-sn-glycerol 3-phosphate | cytosol | 2.7.1.107 | ENTCL_RS20610 | -
isohexadecanoyl-glycerol-3-phosphate O-acyltransferase | Glycerol-3-phosphate + fa6coa → CoA + 1-isohexadecanoyl-sn-glycerol 3-phosphate | cytosol | 2.3.1.15 | ENTCL_RS20615 or (ENTCL_RS13435 and ENTCL_RS03510) | -
14-methyl-pentadecanoyl-ACP:[acyl-carrier-protein] transferase | CoA + 2 H+ + 14-methyl-pentadecanoyl-ACP ⇌ fa6coa + ACP | cytosol | 2.3.1.0 | ENTCL_RS13425 | -
[Acyl-carrier-protein] acetyltransferase | CoA + Myristoyl-ACP ⇌ Myristoyl-CoA + ACP | cytosol | - | ENTCL_RS13425 | -
myristoyl-glycerol-3-phosphate O-acyltransferase | Glycerol-3-phosphate + Myristoyl-CoA → CoA + 1-tetradecanoyl-sn-glycerol 3-phosphate | cytosol | 2.3.1.15 | ENTCL_RS20615 or (ENTCL_RS13435 and ENTCL_RS03510) | -
myristoyl-1-acylglycerol-3-phosphate O-acyltransferase | H+ + Myristoyl-CoA + 1-tetradecanoyl-sn-glycerol 3-phosphate → CoA + 1,2-ditetradecanoyl-sn-glycerol 3-phosphate | cytosol | 2.3.1.51 | ENTCL_RS03680 | -
stearyl-ACP:[acyl-carrier-protein] transferase | CoA + H+ + Octodecanoyl-ACP ⇌ strcoa + ACP | cytosol | 2.3.1.3 | ENTCL_RS13425 | -
stearoyl-1-acylglycerol-3-phosphate O-acyltransferase | H+ + strcoa + 1-octadecanoyl-sn-glycerol 3-phosphate → CoA + 1,2-dioctadecanoyl-sn-glycerol 3-phosphate | cytosol | 2.3.1.51 | ENTCL_RS03680 | -
13-methyl-tetra-decanoyl-ACP:[acyl-carrier-protein] transferase | CoA + 2 H+ + 13-methyl-tetra-decanoyl-ACP ⇌ fa3coa + ACP | cytosol | 2.3.1.0 | ENTCL_RS13425 | -
isopentadecanoyl-glycerol-3-phosphate O-acyltransferase | Glycerol-3-phosphate + fa3coa → CoA + 1-isopentadecanoyl-sn-glycerol 3-phosphate | cytosol | 2.3.1.15 | ENTCL_RS20615 or (ENTCL_RS13435 and ENTCL_RS03510) | -
isopentadecanoyl-1-acylglycerol-3-phosphate O-acyltransferase | fa3coa + 1-isopentadecanoyl-sn-glycerol 3-phosphate → CoA + H+ + 1,2-diisopentadecanoyl-sn-glycerol 3-phosphate | cytosol | 2.3.1.51 | ENTCL_RS03680 | -
isopentadecanoyl-Diacylglycerol kinase | ATP + 1,2-Diisopentadecanoyl-sn-glycerol ⇌ ADP + 1,2-diisopentadecanoyl-sn-glycerol 3-phosphate | cytosol | 2.7.1.107 | ENTCL_RS20610 | -
isopentadecanoyl-phosphatidate cytidylyltransferase | CTP + 1,2-diisopentadecanoyl-sn-glycerol 3-phosphate ⇌ PPi + H+ + CDP-1,2-diisopentadecanoylglycerol | cytosol | 2.7.7.41 | ENTCL_RS17790 | -
isopentadecanoyl-CDPdiacylglycerol:sn-glycerol-3-phosphate 3-phosphatidyltransferase | Glycerol-3-phosphate + CDP-1,2-diisopentadecanoylglycerol ⇌ CMP + Diisopentadecanoylphosphatidylglycerophosphate | cytosol | 2.7.8.5 | ENTCL_RS09125 | -
isopentadecanoyl-Phosphatidylglycerophosphate phosphohydrolase | H2O + Diisopentadecanoylphosphatidylglycerophosphate → Phosphate + H+ + Diisopentadecanoylphosphatidylglycerol | cytosol | 3.1.3.27 | ENTCL_RS16920 or ENTCL_RS12485 | -
isopentadecanoyl-CDPdiacylglycerol-serine O-phosphatidyltransferase | L-Serine + CDP-1,2-diisopentadecanoylglycerol → CMP + 2 H+ + Diisopentadecanoylphosphatidylserine | cytosol | 2.7.8.8 | ENTCL_RS05775 | -
isopentadecanoyl-phosphatidylserine decarboxylase | 2 H+ + Diisopentadecanoylphosphatidylserine ⇌ CO2 + Diisopentadecanoylphosphatidylethanolamine | cytosol | 4.1.1.65 | ENTCL_RS19945 | -
2-methylbutanoyl-CoA:[acyl-carrier-protein] transferase | 2-Methylbutyryl-CoA + ACP ⇌ CoA + H+ + 2-methylbutyryl-ACP | cytosol | 2.3.1.0 | ENTCL_RS13425 | -
4-methyl-3-oxo-hexanoyl-ACP:malonyl-[acyl-carrier-protein] C-acyltransferase (decarboxylating) | Malonyl-acyl-carrierprotein- + 2-methylbutyryl-ACP → CO2 + ACP + 4-methyl-3-oxo-hexanoyl-ACP | cytosol | 2.3.1.0 | ENTCL_RS13410 and ENTCL_RS13430 | -
2-methylpropionyl-CoA:[acyl-carrier-protein] transferase | Isobutyryl-CoA + ACP ⇌ CoA + H+ + isobutyryl-ACP | cytosol | 2.3.1.0 | ENTCL_RS13425 | -
2-methylpropionyl-ACP:malonyl-[acyl-carrier-protein] C-acyltransferase (decarboxylating) | Malonyl-acyl-carrierprotein- + isobutyryl-ACP → CO2 + ACP + 4-methyl-3-oxo-pentanoyl-ACP | cytosol | 2.3.1.0 | ENTCL_RS13410 and ENTCL_RS13430 | -
14-methyl-hexa-decanoyl-ACP:[acyl-carrier-protein] transferase | CoA + 2 H+ + 14-methyl-hexa-decanoyl-ACP ⇌ fa12coa + ACP | cytosol | 2.3.1.0 | ENTCL_RS13425 | -
anteisoheptadecanoyl-1-acylglycerol-3-phosphate O-acyltransferase | fa12coa + 1-anteisoheptadecanoyl-sn-glycerol 3-phosphate → CoA + H+ + 1,2-dianteisoheptadecanoyl-sn-glycerol 3-phosphate | cytosol | 2.3.1.51 | ENTCL_RS03680 | -
anteisoheptadecanoyl-Diacylglycerol kinase | ATP + 1,2-Dianteisoheptadecanoyl-sn-glycerol ⇌ ADP + 1,2-dianteisoheptadecanoyl-sn-glycerol 3-phosphate | cytosol | 2.7.1.107 | ENTCL_RS20610 | -
anteisoheptadecanoyl-phosphatidate cytidylyltransferase | CTP + 1,2-dianteisoheptadecanoyl-sn-glycerol 3-phosphate ⇌ PPi + H+ + CDP-1,2-dianteisoheptadecanoylglycerol | cytosol | 2.7.7.41 | ENTCL_RS17790 | -
anteisoheptadecanoyl-CDPdiacylglycerol-serine O-phosphatidyltransferase | L-Serine + CDP-1,2-dianteisoheptadecanoylglycerol → CMP + 2 H+ + Dianteisoheptadecanoylphosphatidylserine | cytosol | 2.7.8.8 | ENTCL_RS05775 | -
anteisoheptadecanoyl-phosphatidylserine decarboxylase | 2 H+ + Dianteisoheptadecanoylphosphatidylserine ⇌ CO2 + Dianteisoheptadecanoylphosphatidylethanolamine | cytosol | 4.1.1.65 | ENTCL_RS19945 | -
anteisoheptadecanoyl-CDPdiacylglycerol:sn-glycerol-3-phosphate 3-phosphatidyltransferase | Glycerol-3-phosphate + CDP-1,2-dianteisoheptadecanoylglycerol ⇌ CMP + Dianteisoheptadecanoylphosphatidylglycerophosphate | cytosol | 2.7.8.5 | ENTCL_RS09125 | -
anteisoheptadecanoyl-Phosphatidylglycerophosphate phosphohydrolase | H2O + Dianteisoheptadecanoylphosphatidylglycerophosphate → Phosphate + H+ + Dianteisoheptadecanoylphosphatidylglycerol | cytosol | 3.1.3.27 | ENTCL_RS16920 or ENTCL_RS12485 | -
anteisoheptadecanoyl-glycerol-3-phosphate O-acyltransferase | Glycerol-3-phosphate + fa12coa → CoA + 1-anteisoheptadecanoyl-sn-glycerol 3-phosphate | cytosol | 2.3.1.15 | ENTCL_RS20615 or (ENTCL_RS13435 and ENTCL_RS03510) | -
12-methyl-tetra-decanoyl-ACP:[acyl-carrier-protein] transferase | CoA + 2 H+ + 12-methyl-tetra-decanoyl-ACP ⇌ fa4coa + ACP | cytosol | 2.3.1.0 | ENTCL_RS13425 | -
anteisopentadecanoyl-glycerol-3-phosphate O-acyltransferase | Glycerol-3-phosphate + fa4coa → CoA + 1-anteisopentadecanoyl-sn-glycerol 3-phosphate | cytosol | 2.3.1.15 | ENTCL_RS20615 or (ENTCL_RS13435 and ENTCL_RS03510) | -
anteisopentadecanoyl-1-acylglycerol-3-phosphate O-acyltransferase | fa4coa + 1-anteisopentadecanoyl-sn-glycerol 3-phosphate → CoA + H+ + 1,2-dianteisopentadecanoyl-sn-glycerol 3-phosphate | cytosol | 2.3.1.51 | ENTCL_RS03680 | -
anteisopentadecanoyl-phosphatidate cytidylyltransferase | CTP + 1,2-dianteisopentadecanoyl-sn-glycerol 3-phosphate ⇌ PPi + H+ + CDP-1,2-dianteisopentadecanoylglycerol | cytosol | 2.7.7.41 | ENTCL_RS17790 | -
anteisopentadecanoyl-CDPdiacylglycerol-serine O-phosphatidyltransferase | L-Serine + CDP-1,2-dianteisopentadecanoylglycerol → CMP + 2 H+ + Dianteisopentadecanoylphosphatidylserine | cytosol | 2.7.8.8 | ENTCL_RS05775 | -
anteisopentadecanoyl-phosphatidylserine decarboxylase | 2 H+ + Dianteisopentadecanoylphosphatidylserine ⇌ CO2 + Dianteisopentadecanoylphosphatidylethanolamine | cytosol | 4.1.1.65 | ENTCL_RS19945 | -
anteisopentadecanoyl-CDPdiacylglycerol:sn-glycerol-3-phosphate 3-phosphatidyltransferase | Glycerol-3-phosphate + CDP-1,2-dianteisopentadecanoylglycerol ⇌ CMP + Dianteisopentadecanoylphosphatidylglycerophosphate | cytosol | 2.7.8.5 | ENTCL_RS09125 | -
anteisopentadecanoyl-Phosphatidylglycerophosphate phosphohydrolase | H2O + Dianteisopentadecanoylphosphatidylglycerophosphate → Phosphate + H+ + Dianteisopentadecanoylphosphatidylglycerol | cytosol | 3.1.3.27 | ENTCL_RS16920 or ENTCL_RS12485 | -
anteisopentadecanoyl-Diacylglycerol kinase | ATP + 1,2-Dianteisopentadecanoyl-sn-glycerol ⇌ ADP + 1,2-dianteisopentadecanoyl-sn-glycerol 3-phosphate | cytosol | 2.7.1.107 | ENTCL_RS20610 | -
12-methyl-tridecanoyl-ACP:[acyl-carrier-protein] transferase | CoA + 2 H+ + 12-methyl-tridecanoyl-ACP ⇌ fa1coa + ACP | cytosol | 2.3.1.0 | ENTCL_RS13425 | -
isotetradecanoyl-1-acylglycerol-3-phosphate O-acyltransferase | fa1coa + 1-isotetradecanoyl-sn-glycerol 3-phosphate → CoA + H+ + 1,2-diisotetradecanoyl-sn-glycerol 3-phosphate | cytosol | 2.3.1.51 | ENTCL_RS03680 | -
isotetradecanoyl-phosphatidate cytidylyltransferase | CTP + 1,2-diisotetradecanoyl-sn-glycerol 3-phosphate ⇌ PPi + H+ + CDP-1,2-diisotetradecanoylglycerol | cytosol | 2.7.7.41 | ENTCL_RS17790 | -
isotetradecanoyl-CDPdiacylglycerol-serine O-phosphatidyltransferase | L-Serine + CDP-1,2-diisotetradecanoylglycerol → CMP + 2 H+ + Diisotetradecanoylphosphatidylserine | cytosol | 2.7.8.8 | ENTCL_RS05775 | -
isotetradecanoyl-phosphatidylserine decarboxylase | 2 H+ + Diisotetradecanoylphosphatidylserine ⇌ CO2 + Diisotetradecanoylphosphatidylethanolamine | cytosol | 4.1.1.65 | ENTCL_RS19945 | -
isotetradecanoyl-CDPdiacylglycerol:sn-glycerol-3-phosphate 3-phosphatidyltransferase | Glycerol-3-phosphate + CDP-1,2-diisotetradecanoylglycerol ⇌ CMP + Diisotetradecanoylphosphatidylglycerophosphate | cytosol | 2.7.8.5 | ENTCL_RS09125 | -
isotetradecanoyl-Phosphatidylglycerophosphate phosphohydrolase | H2O + Diisotetradecanoylphosphatidylglycerophosphate → Phosphate + H+ + Diisotetradecanoylphosphatidylglycerol | cytosol | 3.1.3.27 | ENTCL_RS16920 or ENTCL_RS12485 | -
isotetradecanoyl-Diacylglycerol kinase | ATP + 1,2-Diisotetradecanoyl-sn-glycerol ⇌ ADP + 1,2-diisotetradecanoyl-sn-glycerol 3-phosphate | cytosol | 2.7.1.107 | ENTCL_RS20610 | -
isotetradecanoyl-glycerol-3-phosphate O-acyltransferase | Glycerol-3-phosphate + fa1coa → CoA + 1-isotetradecanoyl-sn-glycerol 3-phosphate | cytosol | 2.3.1.15 | ENTCL_RS20615 or (ENTCL_RS13435 and ENTCL_RS03510) | -
15-methyl-hexa-decanoyl-ACP:[acyl-carrier-protein] transferase | CoA + 2 H+ + 15-methyl-hexa-decanoyl-ACP ⇌ fa11coa + ACP | cytosol | 2.3.1.0 | ENTCL_RS13425 | -
isoheptadecanoyl-glycerol-3-phosphate O-acyltransferase | Glycerol-3-phosphate + fa11coa → CoA + 1-isoheptadecanoyl-sn-glycerol 3-phosphate | cytosol | 2.3.1.15 | ENTCL_RS20615 or (ENTCL_RS13435 and ENTCL_RS03510) | -
isoheptadecanoyl-1-acylglycerol-3-phosphate O-acyltransferase | fa11coa + 1-isoheptadecanoyl-sn-glycerol 3-phosphate → CoA + H+ + 1,2-diisoheptadecanoyl-sn-glycerol 3-phosphate | cytosol | 2.3.1.51 | ENTCL_RS03680 | -
isoheptadecanoyl-Diacylglycerol kinase | ATP + 1,2-Diisoheptadecanoyl-sn-glycerol ⇌ ADP + 1,2-diisoheptadecanoyl-sn-glycerol 3-phosphate | cytosol | 2.7.1.107 | ENTCL_RS20610 | -
isoheptadecanoyl-phosphatidate cytidylyltransferase | CTP + 1,2-diisoheptadecanoyl-sn-glycerol 3-phosphate ⇌ PPi + H+ + CDP-1,2-diisoheptadecanoylglycerol | cytosol | 2.7.7.41 | ENTCL_RS17790 | -
isoheptadecanoyl-CDPdiacylglycerol-serine O-phosphatidyltransferase | L-Serine + CDP-1,2-diisoheptadecanoylglycerol → CMP + 2 H+ + Diisoheptadecanoylphosphatidylserine | cytosol | 2.7.8.8 | ENTCL_RS05775 | -
isoheptadecanoyl-phosphatidylserine decarboxylase | 2 H+ + Diisoheptadecanoylphosphatidylserine ⇌ CO2 + Diisoheptadecanoylphosphatidylethanolamine | cytosol | 4.1.1.65 | ENTCL_RS19945 | -
isoheptadecanoyl-CDPdiacylglycerol:sn-glycerol-3-phosphate 3-phosphatidyltransferase | Glycerol-3-phosphate + CDP-1,2-diisoheptadecanoylglycerol ⇌ CMP + Diisoheptadecanoylphosphatidylglycerophosphate | cytosol | 2.7.8.5 | ENTCL_RS09125 | -
isoheptadecanoyl-Phosphatidylglycerophosphate phosphohydrolase | H2O + Diisoheptadecanoylphosphatidylglycerophosphate → Phosphate + H+ + Diisoheptadecanoylphosphatidylglycerol | cytosol | 3.1.3.27 | ENTCL_RS16920 or ENTCL_RS12485 | -
3-methylbutanoyl-CoA:[acyl-carrier-protein] transferase | Isovaleryl-CoA + ACP ⇌ CoA + H+ + isovaleryl-ACP | cytosol | 2.3.1.0 | ENTCL_RS13425 | -
3-methylbutanoyl-ACP:malonyl-[acyl-carrier-protein] C-acyltransferase (decarboxylating) | Malonyl-acyl-carrierprotein- + isovaleryl-ACP → CO2 + ACP + 5-methyl-3-oxo-hexanoyl-ACP | cytosol | 2.3.1.0 | ENTCL_RS13410 and ENTCL_RS13430 | -
5-methyl-3-oxo-hexanoyl-ACP:NADP+ oxidoreductase | NADPH + H+ + 5-methyl-3-oxo-hexanoyl-ACP ⇌ NADP + 5-methyl-3-hydroxy-hexanoyl-ACP | cytosol | 1.1.1.0 | ENTCL_RS17295 and ENTCL_RS13420 | -
5-methyl-3-hydroxy-hexanoyl-ACP hydro-lyase | 5-methyl-3-hydroxy-hexanoyl-ACP → H2O + 5-methyl-trans-hex-2-enoyl-ACP | cytosol | 4.2.1.0 | - | -
5-methyl-trans-hex-2-enoyl-ACP:NAD+ oxidoreductase (A-specific) | NADH + H+ + 5-methyl-trans-hex-2-enoyl-ACP → NAD + 5-methyl-hexanoyl-ACP | cytosol | 1.3.1.0 | ENTCL_RS12430 | -
5-methyl-hexanoyl-ACP:malonyl-[acyl-carrier-protein] C-acyltransferase (decarboxylating) | Malonyl-acyl-carrierprotein- + 5-methyl-hexanoyl-ACP → CO2 + ACP + 7-methyl-3-oxo-octanoyl-ACP | cytosol | 2.3.1.0 | ENTCL_RS13410 and ENTCL_RS13430 | -
7-methyl-3-oxo-octanoyl-ACP:NADP+ oxidoreductase | NADPH + H+ + 7-methyl-3-oxo-octanoyl-ACP ⇌ NADP + 7-methyl-3-hydroxy-octanoyl-ACP | cytosol | 1.1.1.0 | ENTCL_RS17295 and ENTCL_RS13420 | -
7-methyl-3-hydroxy-octanoyl-ACP hydro-lyase | 7-methyl-3-hydroxy-octanoyl-ACP → H2O + 7-methyl-trans-oct-2-enoyl-ACP | cytosol | 4.2.1.0 | - | -
7-methyl-trans-oct-2-enoyl-ACP:NAD+ oxidoreductase (A-specific) | NADH + H+ + 7-methyl-trans-oct-2-enoyl-ACP → NAD + 7-methyl-octanoyl-ACP | cytosol | 1.3.1.0 | ENTCL_RS12430 | -
7-methyl-octanoyl-ACP:malonyl-[acyl-carrier-protein] C-acyltransferase (decarboxylating) | Malonyl-acyl-carrierprotein- + 7-methyl-octanoyl-ACP → CO2 + ACP + 9-methyl-3-oxo-decanoyl-ACP | cytosol | 2.3.1.0 | ENTCL_RS13410 and ENTCL_RS13430 | -
9-methyl-3-oxo-decanoyl-ACP:NADP+ oxidoreductase | NADPH + H+ + 9-methyl-3-oxo-decanoyl-ACP ⇌ NADP + 9-methyl-3-hydroxy-decanoyl-ACP | cytosol | 1.1.1.0 | ENTCL_RS17295 and ENTCL_RS13420 | -
9-methyl-3-hydroxy-decanoyl-ACP hydro-lyase | 9-methyl-3-hydroxy-decanoyl-ACP → H2O + 9-methyl-trans-dec-2-enoyl-ACP | cytosol | 4.2.1.0 | - | -
9-methyl-trans-dec-2-enoyl-ACP:NAD+ oxidoreductase (A-specific) | NADH + H+ + 9-methyl-trans-dec-2-enoyl-ACP → NAD + 9-methyl-decanoyl-ACP | cytosol | 1.3.1.0 | ENTCL_RS12430 | -
9-methyl-decanoyl-ACP:malonyl-[acyl-carrier-protein] C-acyltransferase (decarboxylating) | Malonyl-acyl-carrierprotein- + 9-methyl-decanoyl-ACP → CO2 + ACP + 11-methyl-3-oxo-dodecanoyl-ACP | cytosol | 2.3.1.0 | ENTCL_RS13410 and ENTCL_RS13430 | -
11-methyl-3-oxo-dodecanoyl-ACP:NADP+ oxidoreductase | NADPH + H+ + 11-methyl-3-oxo-dodecanoyl-ACP ⇌ NADP + 11-methyl-3-hydroxy-dodecanoyl-ACP | cytosol | 1.1.1.0 | ENTCL_RS17295 and ENTCL_RS13420 | -
11-methyl-3-hydroxy-dodecanoyl-ACP hydro-lyase | 11-methyl-3-hydroxy-dodecanoyl-ACP → H2O + 11-methyl-trans-dodec-2-enoyl-ACP | cytosol | 4.2.1.0 | - | -
11-methyl-trans-dodec-2-enoyl-ACP:NAD+ oxidoreductase (A-specific) | NADH + H+ + 11-methyl-trans-dodec-2-enoyl-ACP → NAD + 11-methyl-dodecanoyl-ACP | cytosol | 1.3.1.0 | ENTCL_RS12430 | -
11-methyl-dodecanoyl-ACP:malonyl-[acyl-carrier-protein] C-acyltransferase (decarboxylating) | Malonyl-acyl-carrierprotein- + 11-methyl-dodecanoyl-ACP → CO2 + ACP + 13-methyl-3-oxo-tetra-decanoyl-ACP | cytosol | 2.3.1.0 | ENTCL_RS13410 and ENTCL_RS13430 | -
13-methyl-3-oxo-tetra-decanoyl-ACP:NADP+ oxidoreductase | NADPH + H+ + 13-methyl-3-oxo-tetra-decanoyl-ACP ⇌ NADP + 13-methyl-3-hydroxy-tetra-decanoyl-ACP | cytosol | 1.1.1.0 | ENTCL_RS17295 and ENTCL_RS13420 | -
13-methyl-3-hydroxy-tetra-decanoyl-ACP hydro-lyase | 13-methyl-3-hydroxy-tetra-decanoyl-ACP → H2O + 13-methyl-trans-tetra-dec-2-enoyl-ACP | cytosol | 4.2.1.0 | - | -
13-methyl-trans-tetra-dec-2-enoyl-ACP:NAD+ oxidoreductase (A-specific) | NADH + H+ + 13-methyl-trans-tetra-dec-2-enoyl-ACP → NAD + 13-methyl-tetra-decanoyl-ACP | cytosol | 1.3.1.0 | ENTCL_RS12430 | -
13-methyl-tetra-decanoyl-ACP:malonyl-[acyl-carrier-protein] C-acyltransferase (decarboxylating) | Malonyl-acyl-carrierprotein- + 13-methyl-tetra-decanoyl-ACP → CO2 + ACP + 15-methyl-3-oxo-hexa-decanoyl-ACP | cytosol | 2.3.1.0 | ENTCL_RS13410 and ENTCL_RS13430 | -
15-methyl-3-oxo-hexa-decanoyl-ACP:NADP+ oxidoreductase | NADPH + H+ + 15-methyl-3-oxo-hexa-decanoyl-ACP ⇌ NADP + 15-methyl-3-hydroxy-hexa-decanoyl-ACP | cytosol | 1.1.1.0 | ENTCL_RS17295 and ENTCL_RS13420 | -
15-methyl-3-hydroxy-hexa-decanoyl-ACP hydro-lyase | 15-methyl-3-hydroxy-hexa-decanoyl-ACP → H2O + 15-methyl-trans-hexa-dec-2-enoyl-ACP | cytosol | 4.2.1.0 | - | -
15-methyl-trans-hexa-dec-2-enoyl-ACP:NAD+ oxidoreductase (A-specific) | NADH + H+ + 15-methyl-trans-hexa-dec-2-enoyl-ACP → NAD + 15-methyl-hexa-decanoyl-ACP | cytosol | 1.3.1.0 | ENTCL_RS12430 | -
4-methyl-3-oxo-pentanoyl-ACP:NADP+ oxidoreductase | NADPH + H+ + 4-methyl-3-oxo-pentanoyl-ACP ⇌ NADP + 4-methyl-3-hydroxy-pentanoyl-ACP | cytosol | 1.1.1.0 | ENTCL_RS17295 and ENTCL_RS13420 | -
4-methyl-3-oxo-hexanoyl-ACP:NADP+ oxidoreductase | NADPH + H+ + 4-methyl-3-oxo-hexanoyl-ACP ⇌ NADP + 4-methyl-3-hydroxy-hexanoyl-ACP | cytosol | 1.1.1.0 | ENTCL_RS17295 and ENTCL_RS13420 | -
4-methyl-3-hydroxy-hexanoyl-ACP hydro-lyase | 4-methyl-3-hydroxy-hexanoyl-ACP → H2O + 4-methyl-trans-hex-2-enoyl-ACP | cytosol | 4.2.1.0 | - | -
4-methyl-trans-hex-2-enoyl-ACP:NAD+ oxidoreductase (A-specific) | NADH + H+ + 4-methyl-trans-hex-2-enoyl-ACP → NAD + 4-methyl-hexanoyl-ACP | cytosol | 1.3.1.0 | ENTCL_RS12430 | -
4-methyl-hexanoyl-ACP:malonyl-[acyl-carrier-protein] C-acyltransferase (decarboxylating) | Malonyl-acyl-carrierprotein- + 4-methyl-hexanoyl-ACP → CO2 + ACP + 6-methyl-3-oxo-octanoyl-ACP | cytosol | 2.3.1.0 | ENTCL_RS13410 and ENTCL_RS13430 | -
6-methyl-3-oxo-octanoyl-ACP:NADP+ oxidoreductase | NADPH + H+ + 6-methyl-3-oxo-octanoyl-ACP ⇌ NADP + 6-methyl-3-hydroxy-octanoyl-ACP | cytosol | 1.1.1.0 | ENTCL_RS17295 and ENTCL_RS13420 | -
6-methyl-3-hydroxy-octanoyl-ACP hydro-lyase | 6-methyl-3-hydroxy-octanoyl-ACP → H2O + 6-methyl-trans-oct-2-enoyl-ACP | cytosol | 4.2.1.0 | - | -
6-methyl-trans-oct-2-enoyl-ACP:NAD+ oxidoreductase (A-specific) | NADH + H+ + 6-methyl-trans-oct-2-enoyl-ACP → NAD + 6-methyl-octanoyl-ACP | cytosol | 1.3.1.0 | ENTCL_RS12430 | -
6-methyl-octanoyl-ACP:malonyl-[acyl-carrier-protein] C-acyltransferase (decarboxylating) | Malonyl-acyl-carrierprotein- + 6-methyl-octanoyl-ACP → CO2 + ACP + 8-methyl-3-oxo-decanoyl-ACP | cytosol | 2.3.1.0 | ENTCL_RS13410 and ENTCL_RS13430 | -
8-methyl-3-oxo-decanoyl-ACP:NADP+ oxidoreductase | NADPH + H+ + 8-methyl-3-oxo-decanoyl-ACP ⇌ NADP + 8-methyl-3-hydroxy-decanoyl-ACP | cytosol | 1.1.1.0 | ENTCL_RS17295 and ENTCL_RS13420 | -
8-methyl-3-hydroxy-decanoyl-ACP hydro-lyase | 8-methyl-3-hydroxy-decanoyl-ACP → H2O + 8-methyl-trans-dec-2-enoyl-ACP | cytosol | 4.2.1.0 | - | -
8-methyl-trans-dec-2-enoyl-ACP:NAD+ oxidoreductase (A-specific) | NADH + H+ + 8-methyl-trans-dec-2-enoyl-ACP → NAD + 8-methyl-decanoyl-ACP | cytosol | 1.3.1.0 | ENTCL_RS12430 | -
8-methyl-decanoyl-ACP:malonyl-[acyl-carrier-protein] C-acyltransferase (decarboxylating) | Malonyl-acyl-carrierprotein- + 8-methyl-decanoyl-ACP → CO2 + ACP + 10-methyl-3-oxo-dodecanoyl-ACP | cytosol | 2.3.1.0 | ENTCL_RS13410 and ENTCL_RS13430 | -